output_pathwaytools_LF82 (PaulineGHG/aucomana): UDP-N-acetyl-D-galactosamine biosynthesis II
Organism: an organism or community that the file does not name
3 reactions and 3 genes.

1. glucokinase
   D-glucopyranose + ATP -> D-glucopyranose 6-phosphate + ADP + H+  (cytosol)
   Genes: LF82_0842

2. glucose-6-phosphate isomerase
   D-glucopyranose 6-phosphate <-> β-D-fructofuranose 6-phosphate  (cytosol)
   Genes: LF82_1629

3. glucosamine-6-phosphate deaminase
   α-D-glucosamine 6-phosphate + H2O <-> β-D-fructofuranose 6-phosphate + ammonium  (cytosol)
   Genes: LF82_1440